One subsystem of PlantCoreMetabolism v2.0.0 (cropsinsilico/tissue-specific-FBA-models), a genome-scale metabolic model of an organism or community that the file does not name: 10 reactions.

1. ATPPHOSPHORIBOSYLTRANS-RXN:NIL, EC 2.4.2.17
   0.1 aATP + 0.2 aPRPP + 0.8 PRPP + 0.9 ATP -> 0.55 PPi + 0.45 bPPI + 0.75 H+ + PHOSPHORIBOSYL-ATP  (plastid)

2. HISTPRATPHYD-RXN:Phosphoribosyl-ATP pyrophosphatase, EC 3.6.1.31
   H2O + PHOSPHORIBOSYL-ATP -> 1.45 H+ + 0.55 PPi + PHOSPHORIBOSYL-AMP + 0.45 bPPI  (plastid)

3. HISTCYCLOHYD-RXN:Phosphoribosyl-AMP cyclohydrolase, EC 3.5.4.19
   H2O + PHOSPHORIBOSYL-AMP -> PHOSPHORIBOSYL-FORMIMINO-AICAR-P  (plastid)

4. PRIBFAICARPISOM-RXN:N-(5'-phospho-D-ribosylformimino)-5-amino-1-(5''-phosphoribosyl)-4- imidazole carboxamide isomerase, EC 5.3.1.16
   PHOSPHORIBOSYL-FORMIMINO-AICAR-P -> PHOSPHORIBULOSYL-FORMIMINO-AICAR-P  (plastid)

5. GLUTAMIDOTRANS-RXN:NIL, EC 2.4.2.-
   L-Glutamine + PHOSPHORIBULOSYL-FORMIMINO-AICAR-P -> L-Glutamate + AICAR + H+ + D-ERYTHRO-IMIDAZOLE-GLYCEROL-P  (plastid)

6. IMIDPHOSDEHYD-RXN:Imidazoleglycerol-phosphate dehydratase, EC 4.2.1.19
   D-ERYTHRO-IMIDAZOLE-GLYCEROL-P -> IMIDAZOLE-ACETOL-P + H2O  (plastid)

7. HISTAMINOTRANS-RXN:Histidinol-phosphate aminotransferase, EC 2.6.1.9
   IMIDAZOLE-ACETOL-P + L-Glutamate -> L-HISTIDINOL-P + 2-KETOGLUTARATE  (plastid)

8. HISTIDPHOS-RXN:Histidinol-phosphatase, EC 3.1.3.15
   L-HISTIDINOL-P + H2O -> L-Histidinol + Pi  (plastid)

9. HISTOLDEHYD-RXN:Histidinol dehydrogenase, EC 1.1.1.23
   NAD + L-Histidinol -> 0.65 bHISTIDINAL + 1.35 H+ + 0.35 L-Histidinal + NADH  (plastid)

10. HISTALDEHYD-RXN:Histidinol dehydrogenase, EC 1.1.1.23
   H2O + 0.65 bHISTIDINAL + 0.35 L-Histidinal + NAD -> NADH + 1.65 H+ + L-Histidine  (plastid)

Subsystem: histidinebiosynthesis